Pyruvate Metabolism in an organism or community that the file does not name
Subsystem of iIS312_Epimastigote (SBRG/bigg_models_data), a genome-scale metabolic model of an organism or community that the file does not name. It holds 9 reactions and 9 genes.

1. malicenzyme(NADP),mitochondrial, EC 1.1.1.38, 1.1.1.39
   mal DASH L m + Nicotinamide adenine dinucleotide → CO2 + Nicotinamide adenine dinucleotide - reduced + Pyruvate  (mitochondria)
   Genes: TCDM_00812

2. L-alaninetransaminase,mitochondrial
   glu DASH L m + Pyruvate → 2-Oxoglutarate + ala DASH L m  (mitochondria)
   Genes: TCDM_05026

3. pyruvatedehydrogenase(lipoamide)
   Pyruvate + Thiamine diphosphate ⇌ 2-(alpha-Hydroxyethyl)thiamine diphosphate + CO2  (mitochondria)
   Genes: TCDM_05264

4. pyruvatedehydrogenase(lipoamide)
   2-(alpha-Hydroxyethyl)thiamine diphosphate + Lipoamide C8H15NOS2 ⇌ S-Acetyldihydrolipoamide + Thiamine diphosphate  (mitochondria)
   Genes: TCDM_03948

5. pyruvatedehydrogenase(dihydrolipoamideS-acetyltransferase)
   S-Acetyldihydrolipoamide + Coenzyme A + H+ → Acetyl-CoA + Dihydrolipoamide C8H17NOS2  (mitochondria)
   Genes: TCDM_04684 or TCDM_04768

6. acetatesuccinatecoatransferase
   Acetyl-CoA + Succinate ⇌ Acetate + Succinyl-CoA  (mitochondria)
   Genes: TCDM_01578

7. pyruvatedehydrogenase(dihydrolipoamidedehydrogenase)
   Dihydrolipoamide C8H17NOS2 + Nicotinamide adenine dinucleotide → H+ + Lipoamide C8H15NOS2 + Nicotinamide adenine dinucleotide - reduced  (mitochondria)
   Genes: TCDM_10742

8. malicenzyme(NADP)
   mal DASH L c + Nicotinamide adenine dinucleotide → CO2 + Nicotinamide adenine dinucleotide - reduced + Pyruvate  (cytosol)
   Genes: TCDM_00813

9. L-alaninetransaminase
   glu DASH L c + Pyruvate → 2-Oxoglutarate + ala DASH L c  (cytosol)
   Genes: TCDM_05026

Genes: TCDM_05026, TCDM_01578, TCDM_03948, TCDM_05264, TCDM_10742, TCDM_04684, TCDM_04768, TCDM_00812, TCDM_00813